Organism: Saccharomyces cerevisiae S288C
Source: YMDB

Reactions of these enzymes among the pathway's metabolites
1. PA(14:0/14:0) + hydron + Cytidine triphosphate => Pyrophosphate + CDP-DG(14:0/14:0); enzyme: Phosphatidate cytidylyltransferase (CDS1), Phosphatidate cytidylyltransferase, mitochondrial (TAM41)
2. CDP-DG(14:0/14:0) + Glycerol 3-phosphate => PGP(14:0/14:0) + hydron + Cytidine monophosphate; enzyme: CDP-diacylglycerol--glycerol-3-phosphate 3-phosphatidyltransferase (PGS1)
3. PGP(14:0/14:0) + water => phosphate + PG(14:0/14:0); enzyme: Phosphatidylglycerophosphatase GEP4, mitochondrial (GEP4)
4. PG(14:0/14:0) + CDP-DG(14:1(11Z)/18:0) => Cytidine monophosphate + Hydrogen Ion + CL(14:0/14:0/14:1(11Z)/18:0); enzyme: Cardiolipin synthase (CRD1)
5. CL(14:0/14:0/14:1(11Z)/18:0) => 1-MLCL(0:0/16:0/16:0/16:0); enzyme: Cld1p (N1P9W4)
6. 2-MLCL(16:0/16:0/16:0/0:0) => CL(14:0/14:0/14:1(11Z)/18:0); enzyme: Taz1p (N1NWI7)

Proteins
Probable 1-acyl-sn-glycerol-3-phosphate acyltransferase (SLC1, YDL052C, P33333); Glycerol-3-phosphate O-acyltransferase 1 (GPT1, YBL011W, P32784); Glycerol-3-phosphate O-acyltransferase 2 (GPT2, YKR067W, P36148); Lysophospholipid acyltransferase (ALE1, YOR175C, Q08548); CDP-diacylglycerol--glycerol-3-phosphate 3-phosphatidyltransferase (PGS1, YCL004W, P25578); Phosphatidate cytidylyltransferase (CDS1, YBR029C, P38221); Cardiolipin synthase (CRD1, YDL142C, Q07560); Lipase 5 (TGL5, YOR081C, Q12043); Lipase 4 (TGL4, YKR089C, P36165); Phosphatidylglycerophosphatase GEP4, mitochondrial (GEP4, YHR100C, P38812); Taz1p (N1NWI7); Cld1p (N1P9W4); Mitochondrial distribution and morphology protein 35 (MDM35, YKL053C-A, O60200); Mitochondrial distribution and morphology protein 10 (MDM10, YAL010C, P18409); Maintenance of mitochondrial morphology protein 1 (MMM1, YLL006W, P41800); Mitochondrial distribution and morphology protein 34 (MDM34, YGL219C, P53083); Phosphatidate cytidylyltransferase, mitochondrial (TAM41, YGR046W, P53230); Protein UPS1, mitochondrial (UPS1, YLR193C, Q05776); Lysophosphatidic acid:oleoyl-CoA acyltransferase 1 (LOA1, YPR139C, Q06508); Mitochondrial distribution and morphology protein 12 (MDM12, YOL009C, Q92328)

Metabolites
Coenzyme A; Glycerol 3-phosphate; Pyrophosphate; LPA(16:0/0:0); Cytidine triphosphate; Palmityl-CoA; Dihydroxyacetone phosphate; Cytidine monophosphate; NADPH; NADP; hexadec-2-enoyl-CoA; palmitoyl-CoA; hydron; water; phosphate; PA(16:0/16:1(9Z)); CL(14:0/14:0/14:1(11Z)/18:0); 1-MLCL(0:0/16:0/16:0/16:0); 2-MLCL(16:0/16:0/16:0/0:0); CDP-DG(14:0/14:0); CDP-DG(14:1(11Z)/18:0); PA(14:0/14:0); PG(14:0/14:0); Glycerone phosphate; PGP(14:0/14:0)

Pathway: Cardiolipin Biosynthesis CL(14:0/14:0/14:1(11Z)/18:0) (PW008089)